B_longum_NCC2705 (cumbof/muODE): pyruvate fermentation to ethanol III
Organism: an organism or community that the file does not name
20 reactions and 5 genes.

1. Ethanol:NAD+ oxidoreductase, EC 1.1.1.1
   NAD + Ethanol <-> H+ + NADH + Acetaldehyde  (cytosol)
   Genes: NC_004307_2_1599 or NC_004307_2_1693

2. acetaldehyde:NAD+ oxidoreductase (CoA-acetylating), EC 1.2.1.10
   NAD + CoA + Acetaldehyde <-> H+ + NADH + Acetyl-CoA  (cytosol)
   Genes: NC_004307_2_1599

3. Glycerol:NAD+ oxidoreductase, EC 1.1.1.1
   NAD + Glycerol <-> H+ + NADH + D-Glyceraldehyde  (cytosol)
   Genes: NC_004307_2_1011 or NC_004307_2_132 or NC_004307_2_1599 or NC_004307_2_1693 or NC_004307_2_978

4. butanal:NAD+ oxidoreductase (CoA-acylating), EC 1.2.1.10
   NAD + CoA + Butanal <-> H+ + NADH + Butyryl-CoA  (cytosol)
   Genes: NC_004307_2_1599

5. Retinol:NAD+ oxidoreductase, EC 1.1.1.1
   NAD + Retinol <-> H+ + NADH + Retinal  (cytosol)
   Genes: NC_004307_2_1599 or NC_004307_2_1693

6. (R)-Mevalonate:NAD+ oxidoreductase, EC 1.1.1.1
   NADH + Mevaldate -> NAD + Mevalonic acid  (cytosol)
   Genes: NC_004307_2_1599 or NC_004307_2_1693

7. Propane-1,3-diol:NAD+ 1-oxidoreductase, EC 1.1.1.1
   H+ + NADH + Propanal <-> NAD + Optal  (cytosol)
   Genes: NC_004307_2_1599 or NC_004307_2_1693

8. Phenylethylalcohol:NAD+ oxidoreductase, EC 1.1.1.1
   NAD + 2-phenylethanol <-> H+ + NADH + alpha-Tolualdehyde  (cytosol)
   Genes: NC_004307_2_1599 or NC_004307_2_1693

9. 4-Hydroxyphenylethanol:NAD+ oxidoreductase, EC 1.1.1.1
   NAD + Tyrosol <-> H+ + NADH + 4-Hydroxyphenylacetaldehyde  (cytosol)
   Genes: NC_004307_2_1599 or NC_004307_2_1693

10. rxn03282, EC 1.1.1.1
   NAD + 5beta-Cholestane-3alpha,7alpha,26-triol <-> H+ + NADH + 3alpha,7alpha-Dihydroxy-5beta-cholestan-26-al  (cytosol)
   Genes: NC_004307_2_1599 or NC_004307_2_1693

11. 3,4-Dihydroxyphenylethyleneglycol:NAD+ oxidoreductase, EC 1.1.1.1
   NAD + 3,4-Dihydroxyphenylethyleneglycol <-> H+ + NADH + 3,4-Dihydroxymandelaldehyde  (cytosol)
   Genes: NC_004307_2_1599 or NC_004307_2_1693

12. 3-Methylbutanol:NAD(P) oxidoreductase, EC 1.1.1.1
   NAD + Isoamyl alcohol <-> H+ + NADH + 3-Methylbutanal  (cytosol)
   Genes: NC_004307_2_1599 or NC_004307_2_1693

13. 1-hydroxymethylnaphthalene:NAD+ oxidoreductase, EC 1.1.1.1
   NAD + 1-Naphthalenemethanol <-> H+ + NADH + 1-Naphthaldehyde  (cytosol)
   Genes: NC_004307_2_1599 or NC_004307_2_1693

14. (2-naphthyl)methanol:NAD+ oxidoreductase, EC 1.1.1.1
   NAD + (2-Naphthyl)methanol <-> H+ + NADH + 2-Naphthaldehyde  (cytosol)
   Genes: NC_004307_2_1599 or NC_004307_2_1693

15. Trichloroethanol:NAD+ oxidoreductase, EC 1.1.1.1
   H+ + NADH + Chloral hydrate -> H2O + NAD + Trichloroethanol  (cytosol)
   Genes: NC_004307_2_1599 or NC_004307_2_1693

16. alcophosphamide:NAD+ oxidoreductase, EC 1.1.1.1
   H+ + NADH + Aldophosphamide <-> NAD + Alcophosphamide  (cytosol)
   Genes: NC_004307_2_1599 or NC_004307_2_1693

17. 2-phenyl-1,3-propanediol monocarbamate:NAD+ oxidoreductase, EC 1.1.1.1
   NAD + 2-Phenyl-1,3-propanediol monocarbamate <-> H+ + NADH + 3-Carbamoyl-2-phenylpropionaldehyde  (cytosol)
   Genes: NC_004307_2_1599 or NC_004307_2_1693

18. 4-hydroxy-5-phenyltetrahydro-1,3-oxazin-2-one:NAD+ oxidoreductase, EC 1.1.1.1
   NAD + 4-Hydroxy-5-phenyltetrahydro-1,3-oxazin-2-one <-> H+ + NADH + 5-Phenyl-1,3-oxazinane-2,4-dione  (cytosol)
   Genes: NC_004307_2_1599 or NC_004307_2_1693

19. trans-3-Chloro-2-propene-1-ol:NAD+ oxidoreductase, EC 1.1.1.1
   NAD + trans-3-Chloro-2-propene-1-ol <-> H+ + NADH + 3-Chloroallyl aldehyde  (cytosol)
   Genes: NC_004307_2_1599 or NC_004307_2_1693

20. cis-3-Chloro-2-propene-1-ol:NAD+ oxidoreductase, EC 1.1.1.1
   NAD + cis-3-Chloro-2-propene-1-ol <-> H+ + NADH + cis-3-Chloroallyl aldehyde  (cytosol)
   Genes: NC_004307_2_1599 or NC_004307_2_1693